# Pentose and glucuronate interconversions - Mycobacterium tuberculosis Haarlem/NITR202
KEGG pathway mtuh00040
Organism: Mycobacterium tuberculosis Haarlem/NITR202 (Prokaryotes > Bacteria > Actinomycetota > Mycobacterium)
Projected from a reference pathway through KEGG orthologs, so not all of it need apply to this organism.
Class: Metabolism > Carbohydrate metabolism

Reactions:
  D-Glucose 1-phosphate => UDP-glucose. UTP + D-Glucose 1-phosphate <=> Diphosphate + UDP-glucose (R00289, EC 2.7.7.9). Catalysed by UTP--glucose-1-phosphate uridylyltransferase: I917_07015.
  D-Ribulose 5-phosphate <=> D-Xylulose 5-phosphate (R01529, EC 5.1.3.1). Catalysed by ribulose-phosphate 3-epimerase: I917_10005.
  D-Ribulose 1-phosphate <=> Glycerone phosphate + Glycolaldehyde (R12696, EC 4.1.2.17). Catalysed by L-fuculose-phosphate aldolase: I917_05140.
